1349.244 (emmamglass/Bacterial_Pathogens_GENRE_Database): Xylene degradation
Organism: Streptococcus uberis
3 reactions and 3 genes.
The model file names no subsystems; reactions are grouped by the subsystem or pathway that their identifiers have in BiGG, VMH, KEGG or MetaCyc, so a group may be only a fragment of its pathway.
Gene identifiers with a prefix, such as sub:SUB1766, appear to be sequence matches in KEGG and can belong to other species.

reaction | equation | compartment | EC | gene rule | PMID
4-Methylcatechol:oxygen 2,3-oxidoreductase(decyclizing) | 4-Methylcatechol + O2 → 2-Hydroxy-5-methyl-cis,cis-muconic semialdehyde + H+ | cytosol | 1.13.11.2 | sub:SUB1766 or emu:EMQU_2386 | -
3-Methylcatechol:oxygen 2,3-oxidoreductase(decyclizing) | 3-Methylcatechol + O2 → 2-Hydroxy-6-oxo-hept-2,4-dienoate + H+ | cytosol | 1.13.11.2 | sub:SUB1766 or emu:EMQU_2386 | -
2-Hydroxy-5-Methyl-Cis,Cis-Muconate 2-Oxo-5-Methyl-Cis-Muconate Isomerase | 2-Hydroxy-5-methyl-cis,cis-muconate ⇌ 2-Oxo-5-methyl-cis-muconate | cytosol | 5.3.2.- | sub:SUB0869 | -